A KEGG organism pathway
Organism: Helicobacter pylori 83 (Prokaryotes > Bacteria > Campylobacterota > Helicobacter)
Genes are placed on KEGG's reference pathway by orthology. The organism may not use every step.

Reaction sequence 1
1) UDP => dUDP. dUDP + Thioredoxin disulfide + H2O <=> Thioredoxin + UDP (R02018, EC 1.17.4.1). Catalysed by ribonucleoside-diphosphate reductase alpha chain: HMPREF0462_0738; ribonucleoside-diphosphate reductase beta chain: HMPREF0462_1103.
2) dUDP <=> dUTP. ATP + dUDP <=> ADP + dUTP (R02331, EC 2.7.4.6). Catalysed by nucleoside-diphosphate kinase: HMPREF0462_0251.
3) dUTP => dUMP. dUTP + H2O <=> dUMP + Diphosphate (R02100, EC 3.6.1.23). Catalysed by dUTP diphosphatase: dut (HMPREF0462_0543).
4) dUMP => dTMP. 5,10-Methylenetetrahydrofolate + dUMP + NADPH + H+ <=> Tetrahydrofolate + dTMP + NADP+ (R06613, EC 2.1.1.148). Catalysed by thymidylate synthase (FAD): thyX (HMPREF0462_1530).
5) dTMP => dTDP. ATP + dTMP <=> ADP + dTDP (R02094, EC 2.7.4.9). Catalysed by dTMP kinase: tmk (HMPREF0462_1457).
6) dTDP <=> dTTP. ATP + dTDP <=> ADP + dTTP (R02093, EC 2.7.4.6). Catalysed by nucleoside-diphosphate kinase: HMPREF0462_0251.

Reaction sequence 2
1) UMP <=> UDP. ATP + UMP <=> ADP + UDP (R00158, EC 2.7.4.22). Catalysed by uridylate kinase: pyrH (HMPREF0462_0630).
2) UDP <=> UTP. ATP + UDP <=> ADP + UTP (R00156, EC 2.7.4.6). Catalysed by nucleoside-diphosphate kinase: HMPREF0462_0251.
3) UTP => CTP. ATP + UTP + Ammonia <=> ADP + Orthophosphate + CTP (R00571, EC 6.3.4.2). Catalysed by CTP synthase: pyrG (HMPREF0462_0404). Alternatively: ATP + UTP + L-Glutamine + H2O <=> ADP + Orthophosphate + CTP + L-Glutamate (R00573, EC 6.3.4.2). Catalysed by CTP synthase: pyrG.
4) CTP <=> CDP. ATP + CDP <=> ADP + CTP (R00570, EC 2.7.4.6). Catalysed by nucleoside-diphosphate kinase: HMPREF0462_0251.

Reaction sequence 3
1) ADP => dADP. dADP + Thioredoxin disulfide + H2O <=> Thioredoxin + ADP (R02017, EC 1.17.4.1). Catalysed by ribonucleoside-diphosphate reductase alpha chain: HMPREF0462_0738; ribonucleoside-diphosphate reductase beta chain: HMPREF0462_1103.
2) dADP => dATP. ATP + dADP <=> ADP + dATP (R01137, EC 2.7.4.6). Catalysed by nucleoside-diphosphate kinase: HMPREF0462_0251.
3) New starting compound: GDP => dGDP. dGDP + Thioredoxin disulfide + H2O <=> GDP + Thioredoxin (R02019, EC 1.17.4.1). Catalysed by ribonucleoside-diphosphate reductase alpha chain: HMPREF0462_0738; ribonucleoside-diphosphate reductase beta chain: HMPREF0462_1103.
4) dGDP => dGTP. ATP + dGDP <=> ADP + dGTP (R01857, EC 2.7.4.6). Catalysed by nucleoside-diphosphate kinase: HMPREF0462_0251.
5) New starting compound: CDP => dCDP. dCDP + Thioredoxin disulfide + H2O <=> Thioredoxin + CDP (R02024, EC 1.17.4.1). Catalysed by ribonucleoside-diphosphate reductase alpha chain: HMPREF0462_0738; ribonucleoside-diphosphate reductase beta chain: HMPREF0462_1103.
6) dCDP <=> dCTP. ATP + dCDP <=> ADP + dCTP (R02326, EC 2.7.4.6). Catalysed by nucleoside-diphosphate kinase: HMPREF0462_0251.
7) New starting compound: UDP => dUDP. Reaction R02018 (HMPREF0462_0738, HMPREF0462_1103), as in step 1 of reaction sequence 1.
8) dUDP <=> dUTP. Reaction R02331 (HMPREF0462_0251), as in step 2 of reaction sequence 1.

Reaction sequence 4
1) L-Glutamine => Carbamoyl phosphate. 2 ATP + L-Glutamine + HCO3- + H2O <=> 2 ADP + Orthophosphate + L-Glutamate + Carbamoyl phosphate (R00575, EC 6.3.5.5). Catalysed by carbamoyl-phosphate synthase large subunit: carB (HMPREF0462_0970); carbamoyl-phosphate synthase small subunit: carA (HMPREF0462_1251).
2) Carbamoyl phosphate => N-Carbamoyl-L-aspartate. Carbamoyl phosphate + L-Aspartate <=> Orthophosphate + N-Carbamoyl-L-aspartate (R01397, EC 2.1.3.2). Catalysed by aspartate carbamoyltransferase catalytic subunit: pyrB (HMPREF0462_0422).
3) N-Carbamoyl-L-aspartate <=> (S)-Dihydroorotate. (S)-Dihydroorotate + H2O <=> N-Carbamoyl-L-aspartate (R01993, EC 3.5.2.3). Catalysed by dihydroorotase: pyrC (HMPREF0462_0835), HMPREF0462_0319.
4) (S)-Dihydroorotate <=> Orotate. (S)-Dihydroorotate + Quinone <=> Orotate + Hydroquinone (R01868, EC 1.3.5.2). Catalysed by dihydroorotate dehydrogenase: pyrD (HMPREF0462_0496).
5) Orotate + 5-Phospho-alpha-D-ribose 1-diphosphate <=> Orotidine 5'-phosphate. Orotidine 5'-phosphate + Diphosphate <=> Orotate + 5-Phospho-alpha-D-ribose 1-diphosphate (R01870, EC 2.4.2.10). Catalysed by orotate phosphoribosyltransferase: pyrE (HMPREF0462_1273).
6) Orotidine 5'-phosphate => UMP. Orotidine 5'-phosphate <=> UMP + CO2 (R00965, EC 4.1.1.23). Catalysed by orotidine-5'-phosphate decarboxylase: pyrF (HMPREF0462_0005).

Further reactions
- 3-Oxopropanoate => 3-Hydroxypropanoate. 3-Hydroxypropanoate + NADP+ <=> 3-Oxopropanoate + NADPH + H+ (R09289, EC 1.1.1.-). Catalysed by 3-hydroxy acid dehydrogenase / malonic semialdehyde reductase: HMPREF0462_1109.
- UMP => Uridine. UMP + H2O <=> Uridine + Orthophosphate (R00963, EC 3.1.3.5). Catalysed by 5'/3'-nucleotidase: surE (HMPREF0462_0982).
- dUMP => dUDP. ATP + dUMP <=> ADP + dUDP (R02098, EC 2.7.4.9). Catalysed by dTMP kinase: tmk.
- dUMP => Deoxyuridine. dUMP + H2O <=> Deoxyuridine + Orthophosphate (R02102, EC 3.1.3.5). Catalysed by 5'/3'-nucleotidase: surE.
- dTMP => Thymidine. dTMP + H2O <=> Thymidine + Orthophosphate (R01569, EC 3.1.3.5). Catalysed by 5'/3'-nucleotidase: surE.
- dTTP => dTMP. dTTP + H2O <=> dTMP + Diphosphate (R11323, EC 3.6.1.-). Catalysed by nucleoside triphosphate pyrophosphatase: maf (HMPREF0462_1256).
- UTP => UMP. UTP + H2O <=> UMP + Diphosphate (R00662, EC 3.6.1.-). Catalysed by nucleoside triphosphate pyrophosphatase: maf.
- CTP => CMP. CTP + H2O <=> CMP + Diphosphate (R00515, EC 3.6.1.-). Catalysed by nucleoside triphosphate pyrophosphatase: maf.
- CMP => Cytidine. CMP + H2O <=> Cytidine + Orthophosphate (R00511, EC 3.1.3.5). Catalysed by 5'/3'-nucleotidase: surE.
- dCMP => Deoxycytidine. dCMP + H2O <=> Deoxycytidine + Orthophosphate (R01664, EC 3.1.3.5). Catalysed by 5'/3'-nucleotidase: surE.
- 2'-Deoxy-5-hydroxymethylcytidine-5'-diphosphate => 2'-Deoxy-5-hydroxymethylcytidine-5'-triphosphate. 2'-Deoxy-5-hydroxymethylcytidine-5'-diphosphate + ATP <=> 2'-Deoxy-5-hydroxymethylcytidine-5'-triphosphate + ADP (R00139, EC 2.7.4.6). Catalysed by nucleoside-diphosphate kinase: HMPREF0462_0251.
- dCTP => dUTP. dCTP + H2O <=> dUTP + Ammonia (R02325, EC 3.5.4.13). Catalysed by dCTP deaminase: dcd (HMPREF0462_1096).
- 2',3'-Cyclic UMP => 3'-UMP. 2',3'-Cyclic UMP + H2O <=> 3'-UMP (R03538, EC 3.1.4.16). Catalysed by 2',3'-cyclic-nucleotide 2'-phosphodiesterase / 3'-nucleotidase: HMPREF0462_0159.
- 3'-UMP => Uridine. 3'-UMP + H2O <=> Uridine + Orthophosphate (R01877, EC 3.1.3.6). Catalysed by 2',3'-cyclic-nucleotide 2'-phosphodiesterase / 3'-nucleotidase: HMPREF0462_0159; 5'/3'-nucleotidase: surE.
- 2',3'-Cyclic CMP => 3'-CMP. 2',3'-Cyclic CMP + H2O <=> 3'-CMP (R03929, EC 3.1.4.16). Catalysed by 2',3'-cyclic-nucleotide 2'-phosphodiesterase / 3'-nucleotidase: HMPREF0462_0159.
- 3'-CMP => Cytidine. 3'-CMP + H2O <=> Cytidine + Orthophosphate (R02370, EC 3.1.3.6). Catalysed by 2',3'-cyclic-nucleotide 2'-phosphodiesterase / 3'-nucleotidase: HMPREF0462_0159; 5'/3'-nucleotidase: surE.

Compounds on the reference map, across all species
UDP; DNA; RNA; CMP; CTP; L-Glutamine; UTP; Urea; beta-Alanine; UMP; Uracil; CDP; 5-Phospho-alpha-D-ribose 1-diphosphate; Carbamoyl phosphate; Thymine; Thymidine; 3-Oxopropanoate; dCMP; Orotate; Uridine; (S)-Dihydroorotate; dTDP; dTMP; dUMP; Cytosine; Malonate; 5,6-Dihydrouracil; N-Carbamoyl-L-aspartate; dCTP; dTTP; dUTP; Cytidine; Deoxyuridine; 2-Deoxy-D-ribose 1-phosphate; dCDP; Barbiturate; Deoxycytidine; 3',5'-Cyclic CMP; 3-Hydroxypropanoate; Orotidine 5'-phosphate; Pseudouridine 5'-phosphate; (R)-3-Amino-2-methylpropanoate; dUDP; 3'-UMP; Carbamate; Pseudouridine; Methylmalonate; 2',3'-Cyclic CMP; 2',3'-Cyclic UMP; 5-Methylcytosine; 3-Ureidopropionate; 5-Hydroxymethyldeoxycytidylate; 5-Methylbarbiturate; 3'-CMP; P1,P4-Bis(5'-uridyl) tetraphosphate; 2'-Deoxy-5-hydroxymethylcytidine-5'-diphosphate; 2'-Deoxy-5-hydroxymethylcytidine-5'-triphosphate; 3-Oxo-3-ureidopropanoate; (Z)-3-Ureidoacrylate peracid; (Z)-3-Peroxyaminoacrylate; Aminoacrylate; Ureidoacrylate; 3-Oxo-3-ureidoisobutyrate; (R)-5,6-Dihydrothymine; (R)-3-Ureidoisobutyrate; 3',5'-Cyclic UMP

This pathway is Pyrimidine metabolism - Helicobacter pylori 83.
KEGG pathway hpx00240
Class: Metabolism > Nucleotide metabolism

Modules complete in this genome
- Pyrimidine ribonucleotide biosynthesis, UMP => UDP/UTP,CDP/CTP (M00052)
- Deoxyribonucleotide biosynthesis, ADP/GDP/CDP/UDP => dATP/dGTP/dCTP/dUTP (M00053)
- Pyrimidine deoxyribonucleotide biosynthesis, UDP => dTTP (M00938)

Related pathways
- Pentose phosphate pathway; Arginine biosynthesis; Alanine, aspartate and glutamate metabolism; Valine, leucine and isoleucine degradation; beta-Alanine metabolism
